One subsystem of CP043179 (sDiegoMart/coralme), a genome-scale metabolic model of an organism or community that the file does not name: 3 reactions and 2 genes.
The model file names no subsystems; reactions are grouped by the subsystem or pathway that their identifiers have in BiGG, VMH, KEGG or MetaCyc, so a group may be only a fragment of its pathway.

- P-Cresol [periplasm] ⇌ P-Cresol [extracellular space]. P-cresol transport vis diffusion (extra-organism to periplasm), no gene assigned.
- NAD+ + Benzyl alcohol → H+ + NADH + Benzaldehyde in the cytosol. Benzyl alcohol dehydrogenase (EC 1.1.1.1, 1.1.1.21, 1.1.1.90), encoded by pWW0_128.
- H2O + NAD+ + Benzaldehyde → 2 H+ + NADH + Benzoate in the cytosol. Benzaldehyde dehydrogenase (EC 1.2.1.28, 1.2.1.29), encoded by pWW0_131.

Genes: pWW0_128, pWW0_131

Subsystem: Aromatic Compound degradation